AGORA2 Bdellovibrio bacteriovorus W: Glutamate metabolism
Organism: Bdellovibrio bacteriovorus W
8 reactions and 5 genes.

- D-Glutamate <=> L-glutamate in the cytosol. glutamate racemase (EC 5.1.1.3), encoded by BDW_RS06510.
- ATP + L-glutamate + Ammonium => ADP + L-glutamine + H+ + phosphate in the cytosol. Glutamine Synthetase (EC 6.3.1.2), encoded by BDW_RS00945.
- L-glutamine + H2O => L-glutamate + Ammonium in the cytosol. glutaminase (EC 1.4.1.13, 1.4.7.1, 3.5.1.2, 3.5.1.38, 4.3.3.6, 6.3.4.2, 6.3.5.2, 6.3.5.4, 6.3.5.5), encoded by BDW_RS13820.
- L-glutamate + H2O + NAD+ => 2-Oxoglutarate + H+ + NADH + Ammonium in the cytosol. glutamate dehydrogenase (NAD) (EC 1.4.1.4), encoded by BDW_RS02485.
- L-glutamate + H2O + NADP+ <=> 2-Oxoglutarate + H+ + NADPH + Ammonium in the cytosol. glutamate dehydrogenase (NADP) (EC 1.4.1.4), encoded by BDW_RS02485.
- 1-Pyrroline-5-carboxylate + 2 H2O + NADP+ <=> L-glutamate + H+ + NADPH in the cytosol. (S)-1-pyrroline-5-carboxylate:NADP+ oxidoreductase, no gene assigned.
- 1-Pyrroline-5-carboxylate + 2 H2O + NAD+ => L-glutamate + H+ + NADH in the cytosol. 1-pyrroline-5-carboxylate dehydrogenase (EC 1.5.1.12), encoded by BDW_RS04245.
- L-Glutamate 5-semialdehyde + H2O + NAD+ => L-glutamate + 2 H+ + NADH in the cytosol. 1-pyrroline-5-carboxylate dehydrogenase (EC 1.5.1.12), encoded by BDW_RS04245.

Genes: BDW_RS00945, BDW_RS02485, BDW_RS13820, BDW_RS06510, BDW_RS04245